One subsystem of AGORA2 Escherichia coli 96 154, a genome-scale metabolic model of Escherichia coli 96 154, version 2.01: 4 reactions and 9 genes.

- Geranyl diphosphate + H2O ⇌ (3R)-Linalool + Diphosphate in the cytosol. geranyl-diphosphate diphosphate-lyase [(3R)-linalool-forming], encoded by EC96154_RS02565 or WP_000424181.1.
- H2O + NAD+ + trans-Citral ⇌ Geranic acid + 2 H+ + NADH in the cytosol. geranial:NAD+ oxidoreductase, encoded by WP_000799956.1 or WP_001289165.1 or EC96154_RS12680.
- 3-Hydroxy-5-methylhex-4-enoyl-CoA + NAD+ ⇌ 5-Methyl-3-oxo-4-hexenoyl-CoA + H+ + NADH in the cytosol. 3-hydroxy-5-methylhex-4-enoyl-CoA:NAD+ oxidoreductase, encoded by EC96154_RS17885 or EC96154_RS10570.
- 3-Hydroxy-3-(4-methylpent-3-en-1-yl)glutaryl-CoA ⇌ 7-Methyl-3-oxo-6-octenoyl-CoA + Acetate in the cytosol. 3-hydroxy-3-(4-methylpent-3-en-1-yl)glutaryl-CoA acetate-lyase, encoded by EC96154_RS13630 or WP_000224721.1.

Genes: EC96154_RS02565, WP_000424181.1, WP_000799956.1, WP_001289165.1, EC96154_RS12680, EC96154_RS17885, EC96154_RS10570, EC96154_RS13630, WP_000224721.1

Subsystem: Geraniol degradation